pyrimidine deoxyribonucleotides de novo biosynthesis III in an organism or community that the file does not name
Subsystem of 4_gapfilling_aucome (AuReMe/MeneVal), a genome-scale metabolic model of an organism or community that the file does not name. It holds 8 reactions and 12 genes.

1. Thymidylate kinase (DTMPKI-RXN)
   ATP + dTMP => ADP + dTDP  (cytosol)
   Genes: (c1370) or (c1309) or (c1348) or (c1369)

2. Nucleoside diphosphate kinase (DTDPKIN-RXN)
   dTDP + ATP => dTTP + ADP  (cytosol)
   Genes: c3041

3. CTP diphosphohydrolase (RXN-12195)
   H2O + CTP => H+ + phosphate + CDP  (cytosol)
   Genes: c3540

4. Ribonucleoside-diphosphate reductase 1 (CDPREDUCT-RXN)
   CDP + a reduced thioredoxin => dCDP + an oxidized thioredoxin + H2O  (cytosol)
   Genes: (c3228) or (c2776) or (c3229) or (c2777) or (c3348)

5. Nucleoside diphosphate kinase (DCDPKIN-RXN)
   dCDP + ATP => dCTP + ADP  (cytosol)
   Genes: c3041

6. Ribonucleoside-diphosphate reductase 1 (UDPREDUCT-RXN)
   UDP + a reduced thioredoxin => dUDP + an oxidized thioredoxin + H2O  (cytosol)
   Genes: (c3228) or (c2776) or (c3229) or (c2777) or (c3348)

7. Nucleoside diphosphate kinase (DUDPKIN-RXN)
   dUDP + ATP => dUTP + ADP  (cytosol)
   Genes: c3041

8. Deoxyuridine 5'-triphosphate nucleotidohydrolase (DUTP-PYROP-RXN)
   dUTP + H2O => H+ + dUMP + diphosphate  (cytosol)
   Genes: c4464